AGORA2 Lactobacillus paracasei subsp paracasei Lpp226: Others
Organism: Lactobacillus paracasei subsp paracasei Lpp226
3 reactions and 6 genes.
Reactions are grouped by the subsystem they have in other AGORA2 strains.

1. Trimetaphosphate hydrolase
   H2O + Trimetaphosphate <=> H+ + triphosphate(5-)  (cytoplasm)
   Genes: WP_003567256.1

2. triphosphoribosyl-dephospho-CoA synthase
   ATP + Dephospho-CoA + H+ <=> Adenine + 2-(5-triphosphoribosyl)-3-dephospho-CoA  (cytoplasm)
   Genes: LPP226_RS10030 or WP_003564957.1 or WP_003588094.1 or LPP226_RS10465

3. Peptide-methionine thioredoxin-disulfide S-oxidoreductase
   H2O + Peptide-L-methionine + Oxidized thioredoxin <=> Peptide-L-methionine (R)-S-oxide + Reduced thioredoxin  (cytoplasm)
   Genes: LPP226_RS02000
   MetaNetX MNXR85179

Genes: WP_003567256.1, LPP226_RS10030, WP_003564957.1, WP_003588094.1, LPP226_RS10465, LPP226_RS02000